# RNA degradation - Dechloromonas sp. TW-R-39-2
KEGG pathway dech03018
Organism: Dechloromonas sp. TW-R-39-2 (Prokaryotes > Bacteria > Betaproteobacteria > Dechloromonas)
The steps and any description are KEGG's general ones. This genome's genes are matched to them by orthology.
Class: Genetic Information Processing > Folding, sorting and degradation

## Genes
* GBK02_05215: RNA pyrophosphohydrolase [K08311; EC 3.6.1.-]
* GBK02_10040: Rne/Rng family ribonuclease [K08300; EC 3.1.26.12]
* GBK02_10505: phosphopyruvate hydratase [K01689; EC 4.2.1.11]
* pnp (GBK02_11305): polyribonucleotide nucleotidyltransferase [K00962; EC 2.7.7.8]
* GBK02_05755: DEAD/DEAH box helicase [K11927; EC 5.6.2.7]
* GBK02_08525: DEAD/DEAH box helicase [K11927; EC 5.6.2.7]
* GBK02_13655: DEAD/DEAH box helicase [K11927; EC 5.6.2.7]
* rnr (GBK02_07320): ribonuclease R [K12573; EC 3.1.13.1]
* GBK02_13000: DEAD/DEAH box helicase [K05592; EC 5.6.2.7]
* GBK02_06130: RecQ family ATP-dependent DNA helicase [K03654; EC 5.6.2.4]
* recQ (GBK02_13635): DNA helicase RecQ [K03654; EC 5.6.2.4]
* rho (GBK02_07175): transcription termination factor Rho [K03628]
* dnaK (GBK02_13590): molecular chaperone DnaK [K04043]
* groL (GBK02_04145): chaperonin GroEL [K04077; EC 5.6.1.7]
* hfq (GBK02_07270): RNA chaperone Hfq [K03666]
* ppk1 (GBK02_08530): polyphosphate kinase 1 [K00937; EC 2.7.4.1]
* ppk2 (GBK02_05515): polyphosphate kinase 2 [K22468; EC 2.7.4.34]
* pcnB (GBK02_06345): polynucleotide adenylyltransferase PcnB [K00970; EC 2.7.7.19]
